One subsystem of Gut microbiome atlas model msp_0076, a genome-scale metabolic model of Blautia wexlerae (metagenomic species pangenome msp_0076): 11 reactions.
The model file names no subsystems; reactions are grouped by the subsystem or pathway that their identifiers have in BiGG, VMH, KEGG or MetaCyc, so a group may be only a fragment of its pathway.

- NADH + H+ + D-Glyceraldehyde => NAD + Glycerol in the cytosol. Glycerol:NAD+ oxidoreductase (EC 1.1.1.1, 1.1.1.2, 1.1.1.21, 1.1.1.72), no gene assigned.
- ATP + Glycerol => ADP + Glycerol-3-phosphate in the cytosol. ATP:glycerol 3-phosphotransferase (EC 2.7.1.30), no gene assigned.
- Glycerol-3-phosphate + Acyl-CoA => CoA + 1-Acyl-sn-glycerol 3-phosphate in the cytosol. acyl-CoA:sn-glycerol-3-phosphate 1-O-acyltransferase (EC 2.3.1.15), no gene assigned.
- 1-Acyl-sn-glycerol 3-phosphate + Acyl-CoA => CoA + 1,2-diacyl-sn-glycerol 3-phosphate in the cytosol. 1-acylglycerol-3-phosphate O-acyltransferase (EC 2.3.1.51), no gene assigned.
- Glycerol => H2O + 3-Hydroxypropanal in the cytosol. Glycerol hydro-lyase (EC 4.2.1.30), no gene assigned.
- NADPH + H+ + D-Glyceraldehyde => NADP + Glycerol in the cytosol. Glycerol:NADP+ oxidoreductase (EC 1.1.1.1, 1.1.1.2, 1.1.1.21, 1.1.1.72), no gene assigned.
- H2O + Glyceride => Carboxylic acid + H+ + Glycerol in the cytosol. Glycerol-ester acylhydrolase (EC 3.1.1.23, 3.1.1.79), no gene assigned.
- H2O + NAD + D-Glyceraldehyde => NADH + 2 H+ + Glycerate in the cytosol. D-Glyceraldehyde:NAD+ oxidoreductase (EC 1.2.1.3), no gene assigned.
- Phosphatidylglycerol + Diglucosyl-diacylglycerol <=> 1,2-Diacyl-sn-glycerol + Glycerophosphoglycoglycerolipid in the cytosol. Phosphatidylglycerol:membrane-derived-oligosaccharide-D-glucose (EC 2.7.8.20), no gene assigned.
- ATP + 1,2-Diacyl-sn-glycerol => ADP + 1,2-diacyl-sn-glycerol 3-phosphate in the cytosol. ATP:1,2-diacylglycerol 3-phosphotransferase (EC 2.7.1.107), no gene assigned.
- H2O + DGDG => Galactose + MGDG in the cytosol. Digalactosyl-diacylglycerol galactohydrolase (EC 3.2.1.22), no gene assigned.

Subsystem: Glycerolipid metabolism